Ubiquinone and other terpenoid-quinone biosynthesis in Desulfurococcus kamchatkensis (strain 1221n / DSM 18924)
Subsystem of Path2Models BMID000000141539, a genome-scale metabolic model of Desulfurococcus kamchatkensis (strain 1221n / DSM 18924). It holds 5 reactions and 6 genes.
The model assigns no subsystems; reactions are grouped by the KEGG pathway of their KEGG reaction, so a group may be only a fragment of its pathway. Arrows are two-way because the pipeline did not curate directions.

- H(+) + 4-Hydroxy-3-polyprenylbenzoate <-> CO(2) + 2-Polyprenylphenol in the intracellular. 4-hydroxy-3-polyprenylbenzoate carboxy-lyase (EC 4.1.1.-), encoded by DKAM_RS00225 [DKAM_0045].
- H(+) + 4-hydroxy-3-octaprenylbenzoate <-> CO(2) + 2-octaprenylphenol in the intracellular. 3-octaprenyl-4-hydroxybenzoate carboxy-lyase (EC 4.1.1.-), encoded by DKAM_RS00225 [DKAM_0045] or MetaCyc_GHYH_46_MONOMER or MetaCyc_GHYH_148_MONOMER.
- 2-oxoglutarate + L-tyrosine zwitterion <-> 3-(4-hydroxyphenyl)pyruvate + L-glutamate in the intracellular. L-tyrosine:2-oxoglutarate aminotransferase (EC 2.6.1.1, 2.6.1.5, 2.6.1.57, 2.6.1.9), encoded by DKAM_RS02245 [DKAM_0468].
- H(+) + diphosphate(3-) + 4-Hydroxy-3-polyprenylbenzoate <-> 4-hydroxybenzoate + all-trans-Polyprenyl diphosphate in the intracellular. Polyisopentenylpyrolinate:4-hydroxybenzoate nonaprenyltransferase (EC 2.5.1.-, 2.5.1.39), encoded by DKAM_RS04830 [DKAM_1012].
- 4-hydroxybenzoate + all-trans-Octaprenyl diphosphate <-> diphosphate(3-) + 4-hydroxy-3-octaprenylbenzoate in the intracellular. all-trans-octaprenyl-diphosphate:4-hydroxybenzoate 3-octaprenyltransferase (EC 2.5.1.-, 2.5.1.39), encoded by DKAM_RS04830 [DKAM_1012] or MetaCyc_GHYH_1031_MONOMER.